A KEGG organism pathway
Organism: Pontimonas salivibrio (Prokaryotes > Bacteria > Actinomycetota > Pontimonas)
Genes are placed on KEGG's reference pathway by orthology. The organism may not use every step.
Only part of this genome's gene assignments is listed here.

Reaction sequence 1 (genes listed for only part of it):
(1) Oxaloacetate + Acetyl-CoA => Citrate. Citrate + CoA <=> Acetyl-CoA + H2O + Oxaloacetate (R00351, EC 2.3.3.1). Catalysed by citrate synthase: C3B54_111563.
(2) Citrate => Isocitrate. Citrate <=> cis-Aconitate + H2O (R01325, EC 4.2.1.3). Catalysed by aconitate hydratase A / 2-methylisocitrate dehydratase: C3B54_11941. Then: Isocitrate <=> cis-Aconitate + H2O (R01900, EC 4.2.1.3). Catalysed by aconitate hydratase A / 2-methylisocitrate dehydratase: C3B54_11941. Alternatively: Citrate <=> Isocitrate (R01324, EC 4.2.1.3). Catalysed by aconitate hydratase A / 2-methylisocitrate dehydratase: C3B54_11941.
(3) Isocitrate => 2-Oxoglutarate. Reaction R01899 then R00268 or R00267 or R00709.

Reaction sequence 2 (genes listed for only part of it):
(1) 3-Methyl-2-oxobutanoic acid + Acetyl-CoA => alpha-Isopropylmalate. Reaction R01213.
(2) alpha-Isopropylmalate => (2R,3S)-3-Isopropylmalate. alpha-Isopropylmalate <=> 2-Isopropylmaleate + H2O (R03968, EC 4.2.1.33). Catalysed by 3-isopropylmalate/(R)-2-methylmalate dehydratase large subunit: C3B54_11568; 3-isopropylmalate/(R)-2-methylmalate dehydratase small subunit: C3B54_11569. Then: (2R,3S)-3-Isopropylmalate <=> 2-Isopropylmaleate + H2O (R04001, EC 4.2.1.33). Catalysed by 3-isopropylmalate/(R)-2-methylmalate dehydratase large subunit: C3B54_11568; 3-isopropylmalate/(R)-2-methylmalate dehydratase small subunit: C3B54_11569.
(3) (2R,3S)-3-Isopropylmalate => 4-Methyl-2-oxopentanoate. Reaction R04426 then R01652.

Reaction sequence 3 (genes listed for only part of it):
(1) L-Glutamate => N-Acetyl-L-glutamate. Acetyl-CoA + L-Glutamate <=> CoA + N-Acetyl-L-glutamate (R00259, EC 2.3.1.1). Catalysed by amino-acid N-acetyltransferase: C3B54_1130; glutamate N-acetyltransferase / amino-acid N-acetyltransferase: C3B54_111205.
(2) N-Acetyl-L-glutamate => N-Acetyl-L-glutamate 5-phosphate. ATP + N-Acetyl-L-glutamate <=> ADP + N-Acetyl-L-glutamate 5-phosphate (R02649, EC 2.7.2.8). Catalysed by acetylglutamate kinase: C3B54_111204.
(3) N-Acetyl-L-glutamate 5-phosphate => N-Acetyl-L-glutamate 5-semialdehyde. N-Acetyl-L-glutamate 5-semialdehyde + Orthophosphate + NADP+ <=> N-Acetyl-L-glutamate 5-phosphate + NADPH + H+ (R03443, EC 1.2.1.38). Catalysed by N-acetyl-gamma-glutamyl-phosphate reductase: C3B54_111206.
(4) N-Acetyl-L-glutamate 5-semialdehyde => N-Acetylornithine. Reaction R02283.
(5) N-Acetylornithine => L-Ornithine. N-Acetylornithine + L-Glutamate <=> L-Ornithine + N-Acetyl-L-glutamate (R02282, EC 2.3.1.35). Catalysed by glutamate N-acetyltransferase / amino-acid N-acetyltransferase: C3B54_111205.

Further reactions:
Pyruvate => (S)-2-Acetolactate. (S)-2-Acetolactate + CO2 <=> 2 Pyruvate (R00226, EC 2.2.1.6). Catalysed by acetolactate synthase I/III small subunit: C3B54_111573.
(R)-2,3-Dihydroxy-3-methylbutanoate => 3-Methyl-2-oxobutanoic acid. (R)-2,3-Dihydroxy-3-methylbutanoate <=> 3-Methyl-2-oxobutanoic acid + H2O (R04441, EC 4.2.1.9). Catalysed by dihydroxy-acid dehydratase: C3B54_111575.
2-Oxobutanoate => (S)-2-Aceto-2-hydroxybutanoate. Pyruvate + 2-Oxobutanoate <=> (S)-2-Aceto-2-hydroxybutanoate + CO2 (R08648, EC 2.2.1.6). Catalysed by acetolactate synthase I/III small subunit: C3B54_111573.
(R)-2,3-Dihydroxy-3-methylpentanoate => (S)-3-Methyl-2-oxopentanoic acid. (R)-2,3-Dihydroxy-3-methylpentanoate <=> (S)-3-Methyl-2-oxopentanoic acid + H2O (R05070, EC 4.2.1.9). Catalysed by dihydroxy-acid dehydratase: C3B54_111575.
(R)-2-Methylmalate => 2-Methylmaleate. (R)-2-Methylmalate <=> 2-Methylmaleate + H2O (R03896, EC 4.2.1.35). Catalysed by 3-isopropylmalate/(R)-2-methylmalate dehydratase large subunit: C3B54_11568; 3-isopropylmalate/(R)-2-methylmalate dehydratase small subunit: C3B54_11569.
2-Methylmaleate => D-erythro-3-Methylmalate. 2-Methylmaleate + H2O <=> D-erythro-3-Methylmalate (R03898, EC 4.2.1.35). Catalysed by 3-isopropylmalate/(R)-2-methylmalate dehydratase large subunit: C3B54_11568; 3-isopropylmalate/(R)-2-methylmalate dehydratase small subunit: C3B54_11569.
Links 2-Oxoglutarate + L-Phenylalanine and L-Glutamate + Phenylpyruvate. L-Phenylalanine + 2-Oxoglutarate <=> Phenylpyruvate + L-Glutamate (R00694, EC 2.6.1.1). Catalysed by aspartate aminotransferase: C3B54_1115.
Links 2-Oxoglutarate + L-Tyrosine and L-Glutamate + 3-(4-Hydroxyphenyl)pyruvate. L-Tyrosine + 2-Oxoglutarate <=> 3-(4-Hydroxyphenyl)pyruvate + L-Glutamate (R00734, EC 2.6.1.1). Catalysed by aspartate aminotransferase: C3B54_1115.
2-Oxoglutarate => Succinyl-CoA. 2-Oxoglutarate + CoA + NAD+ <=> Succinyl-CoA + CO2 + NADH + H+ (R08549, EC 1.2.1.105). Catalysed by dihydrolipoyl dehydrogenase: C3B54_11923.
2-Oxoadipate => Glutaryl-CoA. 2-Oxoadipate + CoA + NAD+ <=> Glutaryl-CoA + CO2 + NADH + H+ (R01933, EC 1.2.1.-). Catalysed by dihydrolipoyl dehydrogenase: C3B54_11923.
2-Oxoadipate <=> L-2-Aminoadipate. L-2-Aminoadipate + 2-Oxoglutarate <=> 2-Oxoadipate + L-Glutamate (R01939, EC 2.6.1.39). Catalysed by 2-aminoadipate transaminase: C3B54_11145.
Pyruvate => Acetyl-CoA. Pyruvate + CoA + NAD+ <=> Acetyl-CoA + CO2 + NADH + H+ (R00209, EC 1.2.1.104). Catalysed by dihydrolipoyl dehydrogenase: C3B54_11923.
3-Methyl-2-oxobutanoic acid => 2-Methylpropanoyl-CoA. 3-Methyl-2-oxobutanoic acid + CoA + NAD+ <=> 2-Methylpropanoyl-CoA + CO2 + NADH + H+ (R01210, EC 1.2.1.25). Catalysed by 2-oxoisovalerate dehydrogenase E1 component subunit beta: C3B54_11174; dihydrolipoyl dehydrogenase: C3B54_11923; 2-oxoisovalerate dehydrogenase E2 component (dihydrolipoyl transacylase): C3B54_11175; 2-oxoisovalerate dehydrogenase E1 component: C3B54_111498.
(S)-3-Methyl-2-oxopentanoic acid => (S)-2-Methylbutanoyl-CoA. (S)-3-Methyl-2-oxopentanoic acid + CoA + NAD+ <=> (S)-2-Methylbutanoyl-CoA + CO2 + NADH + H+ (R03171, EC 1.2.1.25). Catalysed by 2-oxoisovalerate dehydrogenase E1 component subunit beta: C3B54_11174; dihydrolipoyl dehydrogenase: C3B54_11923; 2-oxoisovalerate dehydrogenase E2 component (dihydrolipoyl transacylase): C3B54_11175; 2-oxoisovalerate dehydrogenase E1 component: C3B54_111498.
Oxaloacetate <=> L-Aspartate. L-Aspartate + 2-Oxoglutarate <=> Oxaloacetate + L-Glutamate (R00355, EC 2.6.1.1). Catalysed by aspartate aminotransferase: C3B54_1115.
alpha-Isopropylmalate => (2R,3S)-3-Isopropylmalate. (2R,3S)-3-Isopropylmalate <=> alpha-Isopropylmalate (R10170, EC 4.2.1.33). Catalysed by 3-isopropylmalate/(R)-2-methylmalate dehydratase large subunit: C3B54_11568; 3-isopropylmalate/(R)-2-methylmalate dehydratase small subunit: C3B54_11569.
4-Methyl-2-oxopentanoate => 3-Methylbutanoyl-CoA. 4-Methyl-2-oxopentanoate + CoA + NAD+ <=> 3-Methylbutanoyl-CoA + CO2 + NADH + H+ (R01651, EC 1.2.1.25). Catalysed by 2-oxoisovalerate dehydrogenase E1 component subunit beta: C3B54_11174; dihydrolipoyl dehydrogenase: C3B54_11923; 2-oxoisovalerate dehydrogenase E2 component (dihydrolipoyl transacylase): C3B54_11175; 2-oxoisovalerate dehydrogenase E1 component: C3B54_111498.
L-Alanine <=> Pyruvate. L-Alanine + Glyoxylate <=> Pyruvate + Glycine (R00369, EC 2.6.1.-). Catalysed by 2-aminoadipate transaminase: C3B54_11145.
2-(2'-Methylthio)ethylmalic acid <=> 3-(2'-Methylthio)ethylmalic acid (R08620, EC 4.2.1.170). Catalysed by 3-isopropylmalate/(R)-2-methylmalate dehydratase large subunit: C3B54_11568.
2-(3'-Methylthio)propylmalic acid <=> 3-(3'-Methylthio)propylmalic acid (R08624, EC 4.2.1.170). Catalysed by 3-isopropylmalate/(R)-2-methylmalate dehydratase large subunit: C3B54_11568.
2-(4'-Methylthio)butylmalic acid <=> 3-(4'-Methylthio)butylmalic acid (R08628, EC 4.2.1.170). Catalysed by 3-isopropylmalate/(R)-2-methylmalate dehydratase large subunit: C3B54_11568.
2-(5'-Methylthio)pentylmalic acid <=> 3-(5'-Methylthio)pentylmalic acid (R08634, EC 4.2.1.170). Catalysed by 3-isopropylmalate/(R)-2-methylmalate dehydratase large subunit: C3B54_11568.
2-(6'-Methylthio)hexylmalic acid <=> 3-(6'-Methylthio)hexylmalic acid (R08641, EC 4.2.1.170). Catalysed by 3-isopropylmalate/(R)-2-methylmalate dehydratase large subunit: C3B54_11568.
2-(7'-Methylthio)heptylmalic acid <=> 3-(7'-Methylthio)heptylmalic acid (R08645, EC 4.2.1.170). Catalysed by 3-isopropylmalate/(R)-2-methylmalate dehydratase large subunit: C3B54_11568.

This pathway is 2-Oxocarboxylic acid metabolism - Pontimonas salivibrio.
KEGG pathway psai01210
Class: Pathway map

2-Oxocarboxylic acids, also called 2-oxo acids and alpha-keto acids, are the most elementary set of metabolites that includes pyruvate (2-oxopropanoate), 2-oxobutanoate, oxaloacetate (2-oxosuccinate) and 2-oxoglutarate. This diagram illustrates the architecture of chain extension and modification reaction modules for 2-oxocarboxylic acids. The chain extension module RM001 is a tricarboxylic pathway where acetyl-CoA derived carbon is used to extend the chain length by one. The chain modification modules RM002 (including RM032) and RM033, together with a reductive amination step (RC00006 or RC00036), generate basic and branched-chain amino acids, respectively. The modification module RM030 is used in the biosynthesis of glucosinolates, a class of plant secondary metabolites, for conversion to oxime followed by addition of thio-glucose moiety. Furthermore, the chain extension from 2-oxoadipate to 2-oxosuberate is followed by coenzyme B biosynthesis in methonogenic archaea.

Modules complete in this genome:
Valine/isoleucine biosynthesis, pyruvate => valine / 2-oxobutanoate => isoleucine (M00019)
Citrate cycle, first carbon oxidation, oxaloacetate => 2-oxoglutarate (M00010)
Citrate cycle, second carbon oxidation, 2-oxoglutarate => oxaloacetate (M00011)
Leucine biosynthesis, 2-oxoisovalerate => 2-oxoisocaproate (M00432)
